One subsystem of constrainedNodule_amide (diCenzo-Lab/011_2023_Soybean_FBA), a genome-scale metabolic model of an organism or community that the file does not name: 642 reactions and 9 genes (part 4 of 4).
The model file names no subsystems; reactions are grouped by the subsystem or pathway that their identifiers have in BiGG, VMH, KEGG or MetaCyc, so a group may be only a fragment of its pathway.

- 0.25 Leave_ATP [cytosol] + Leave_LEU [cytosol] => 0.25 Leave_ADP [cytosol] + Leave_LEU [compartment p] + 0.25 Leave_PROTON [cytosol] + 0.25 Leave_Pi [cytosol]. Leave_R_LEU_cp, no gene assigned.
- 0.25 Leave_ATP [cytosol] + Leave_LEU [compartment p] => 0.25 Leave_ADP [cytosol] + Leave_LEU [cytosol] + 0.25 Leave_PROTON [cytosol] + 0.25 Leave_Pi [cytosol]. Leave_R_LEU_pc, no gene assigned.
- 0.25 Leave_ATP [cytosol] + Leave_LYS [cytosol] => 0.25 Leave_ADP [cytosol] + Leave_LYS [compartment p] + 0.25 Leave_PROTON [cytosol] + 0.25 Leave_Pi [cytosol]. Leave_R_LYS_cp, no gene assigned.
- 0.25 Leave_ATP [cytosol] + Leave_LYS [compartment p] => 0.25 Leave_ADP [cytosol] + Leave_LYS [cytosol] + 0.25 Leave_PROTON [cytosol] + 0.25 Leave_Pi [cytosol]. Leave_R_LYS_pc, no gene assigned.
- 0.25 Leave_ATP [cytosol] + Leave_LINOLEIC_ACID [cytosol] => 0.25 Leave_ADP [cytosol] + Leave_LINOLEIC_ACID [compartment p] + 0.25 Leave_PROTON [cytosol] + 0.25 Leave_Pi [cytosol]. Leave_R_Linoleate_cp, no gene assigned.
- 0.25 Leave_ATP [cytosol] + Leave_LINOLEIC_ACID [compartment p] => 0.25 Leave_ADP [cytosol] + Leave_LINOLEIC_ACID [cytosol] + 0.25 Leave_PROTON [cytosol] + 0.25 Leave_Pi [cytosol]. Leave_R_Linoleate_pc, no gene assigned.
- 0.25 Leave_ATP [cytosol] + Leave_MALTOSE [cytosol] => 0.25 Leave_ADP [cytosol] + Leave_MALTOSE [compartment p] + 0.25 Leave_PROTON [mitochondrion] + 0.25 Leave_Pi [mitochondrion]. Leave_R_MALTOSE_cp, no gene assigned.
- 0.25 Leave_ATP [cytosol] + Leave_MALTOSE [compartment p] => 0.25 Leave_ADP [cytosol] + 0.25 Leave_PROTON [mitochondrion] + 0.25 Leave_Pi [mitochondrion] + Leave_MALTOSE [cytosol]. Leave_R_MALTOSE_pc, no gene assigned.
- 0.25 Leave_ATP [cytosol] + Leave_METHYLENE-THF [cytosol] => 0.25 Leave_ADP [cytosol] + Leave_METHYLENE-THF [mitochondrion] + 0.25 Leave_PROTON [cytosol] + 0.25 Leave_Pi [cytosol]. Leave_R_METHYLENE-THF_cm, no gene assigned.
- 0.25 Leave_ATP [cytosol] + Leave_METHYLENE-THF [mitochondrion] => 0.25 Leave_ADP [cytosol] + Leave_METHYLENE-THF [cytosol] + 0.25 Leave_PROTON [cytosol] + 0.25 Leave_Pi [cytosol]. Leave_R_METHYLENE-THF_mc, no gene assigned.
- 0.25 Leave_ATP [cytosol] + Leave_METHYLENE-THF [cytosol] => 0.25 Leave_ADP [cytosol] + Leave_METHYLENE-THF [compartment p] + 0.25 Leave_PROTON [cytosol] + 0.25 Leave_Pi [cytosol]. Leave_R_METHYLENE-THF_cp, no gene assigned.
- 0.25 Leave_ATP [cytosol] + Leave_METHYLENE-THF [compartment p] => 0.25 Leave_ADP [cytosol] + Leave_METHYLENE-THF [cytosol] + 0.25 Leave_PROTON [cytosol] + 0.25 Leave_Pi [cytosol]. Leave_R_METHYLENE-THF_pc, no gene assigned.
- 0.25 Leave_ATP [cytosol] + Leave_MET [cytosol] => 0.25 Leave_ADP [cytosol] + Leave_MET [compartment p] + 0.25 Leave_PROTON [cytosol] + 0.25 Leave_Pi [cytosol]. Leave_R_MET_cp, no gene assigned.
- 0.25 Leave_ATP [cytosol] + Leave_MET [compartment p] => 0.25 Leave_ADP [cytosol] + Leave_MET [cytosol] + 0.25 Leave_PROTON [cytosol] + 0.25 Leave_Pi [cytosol]. Leave_R_MET_pc, no gene assigned.
- 0.25 Leave_ATP [cytosol] + Leave_MG+2 [cytosol] => 0.25 Leave_ADP [cytosol] + Leave_Mg+2 [compartment p] + 0.25 Leave_PROTON [cytosol] + 0.25 Leave_Pi [cytosol]. Leave_R_MG+2_cp, no gene assigned.
- 0.25 Leave_ATP [cytosol] + Leave_Mg+2 [compartment p] => 0.25 Leave_ADP [cytosol] + Leave_MG+2 [cytosol] + 0.25 Leave_PROTON [cytosol] + 0.25 Leave_Pi [cytosol]. Leave_R_MG+2_pc, no gene assigned.
- 0.25 Leave_ATP [cytosol] + Leave_OROTATE [cytosol] => 0.25 Leave_ADP [cytosol] + Leave_OROTATE [compartment p] + 0.25 Leave_PROTON [cytosol] + 0.25 Leave_Pi [cytosol]. Leave_R_OROTATE_cp, no gene assigned.
- 0.25 Leave_ATP [cytosol] + Leave_OROTATE [compartment p] => 0.25 Leave_ADP [cytosol] + Leave_OROTATE [cytosol] + 0.25 Leave_PROTON [cytosol] + 0.25 Leave_Pi [cytosol]. Leave_R_OROTATE_pc, no gene assigned.
- 0.25 Leave_ATP [cytosol] + Leave_OLEATE-CPD [cytosol] => 0.25 Leave_ADP [cytosol] + Leave_OLEATE-CPD [compartment p] + 0.25 Leave_PROTON [cytosol] + 0.25 Leave_Pi [cytosol]. Leave_R_Oleate_cp, no gene assigned.
- 0.25 Leave_ATP [cytosol] + Leave_OLEATE-CPD [compartment p] => 0.25 Leave_ADP [cytosol] + Leave_OLEATE-CPD [cytosol] + 0.25 Leave_PROTON [cytosol] + 0.25 Leave_Pi [cytosol]. Leave_R_Oleate_pc, no gene assigned.
- 0.25 Leave_ATP [cytosol] + Leave_PALMITATE [cytosol] => 0.25 Leave_ADP [cytosol] + Leave_PALMITATE [compartment p] + 0.25 Leave_PROTON [cytosol] + 0.25 Leave_Pi [cytosol]. Leave_R_PALMITATE_cp, no gene assigned.
- 0.25 Leave_ATP [cytosol] + Leave_PALMITATE [compartment p] => 0.25 Leave_ADP [cytosol] + Leave_PALMITATE [cytosol] + 0.25 Leave_PROTON [cytosol] + 0.25 Leave_Pi [cytosol]. Leave_R_PALMITATE_pc, no gene assigned.
- 0.25 Leave_ATP [cytosol] + Leave_PHE [cytosol] => 0.25 Leave_ADP [cytosol] + Leave_PHE [compartment p] + 0.25 Leave_PROTON [cytosol] + 0.25 Leave_Pi [cytosol]. Leave_R_PHE_cp, no gene assigned.
- 0.25 Leave_ATP [cytosol] + Leave_PHE [compartment p] => 0.25 Leave_ADP [cytosol] + Leave_PHE [cytosol] + 0.25 Leave_PROTON [cytosol] + 0.25 Leave_Pi [cytosol]. Leave_R_PHE_pc, no gene assigned.
- 0.25 Leave_ATP [cytosol] + Leave_PYRUVATE [cytosol] => 0.25 Leave_ADP [cytosol] + 0.25 Leave_PROTON [cytosol] + Leave_PYRUVATE [mitochondrion] + 0.25 Leave_Pi [cytosol]. Leave_R_PYRUVATE_H+_cm, no gene assigned.
- 0.25 Leave_ATP [cytosol] + Leave_PYRUVATE [mitochondrion] => 0.25 Leave_ADP [cytosol] + 0.25 Leave_PROTON [cytosol] + Leave_PYRUVATE [cytosol] + 0.25 Leave_Pi [cytosol]. Leave_R_PYRUVATE_H+_mc, no gene assigned.
- 0.25 Leave_ATP [cytosol] + Leave_PYRUVATE [cytosol] => 0.25 Leave_ADP [cytosol] + 0.25 Leave_PROTON [cytosol] + Leave_PYRUVATE [compartment p] + 0.25 Leave_Pi [cytosol]. Leave_R_PYRUVATE_cp, no gene assigned.
- 0.25 Leave_ATP [cytosol] + Leave_PYRUVATE [compartment p] => 0.25 Leave_ADP [cytosol] + 0.25 Leave_PROTON [cytosol] + Leave_PYRUVATE [cytosol] + 0.25 Leave_Pi [cytosol]. Leave_R_PYRUVATE_pc, no gene assigned.
- 0.25 Leave_ATP [cytosol] + Leave_S-ALLANTOIN [cytosol] => 0.25 Leave_ADP [cytosol] + 0.25 Leave_PROTON [cytosol] + 0.25 Leave_Pi [cytosol] + Leave_S-ALLANTOIN [compartment x]. Leave_R_S-ALLANTOIN_cx, no gene assigned.
- 0.25 Leave_ATP [cytosol] + Leave_S-ALLANTOIN [compartment x] => 0.25 Leave_ADP [cytosol] + 0.25 Leave_PROTON [cytosol] + 0.25 Leave_Pi [cytosol] + Leave_S-ALLANTOIN [cytosol]. Leave_R_S-ALLANTOIN_xc, no gene assigned.
- 0.25 Leave_ATP [cytosol] + Leave_SER [cytosol] => 0.25 Leave_ADP [cytosol] + 0.25 Leave_PROTON [cytosol] + 0.25 Leave_Pi [cytosol] + Leave_SER [mitochondrion]. Leave_R_SER_cm, no gene assigned.
- 0.25 Leave_ATP [cytosol] + Leave_SER [mitochondrion] => 0.25 Leave_ADP [cytosol] + 0.25 Leave_PROTON [cytosol] + 0.25 Leave_Pi [cytosol] + Leave_SER [cytosol]. Leave_R_SER_mc, no gene assigned.
- 0.25 Leave_ATP [cytosol] + Leave_SER [cytosol] => 0.25 Leave_ADP [cytosol] + 0.25 Leave_PROTON [cytosol] + 0.25 Leave_Pi [cytosol] + Leave_SER [compartment p]. Leave_R_SER_cp, no gene assigned.
- 0.25 Leave_ATP [cytosol] + Leave_SER [compartment p] => 0.25 Leave_ADP [cytosol] + 0.25 Leave_PROTON [cytosol] + 0.25 Leave_Pi [cytosol] + Leave_SER [cytosol]. Leave_R_SER_pc, no gene assigned.
- 0.25 Leave_ATP [cytosol] + Leave_SER [cytosol] => 0.25 Leave_ADP [cytosol] + 0.25 Leave_PROTON [cytosol] + 0.25 Leave_Pi [cytosol] + Leave_SER [compartment x]. Leave_R_SER_cx, no gene assigned.
- 0.25 Leave_ATP [cytosol] + Leave_SER [compartment x] => 0.25 Leave_ADP [cytosol] + 0.25 Leave_PROTON [cytosol] + 0.25 Leave_Pi [cytosol] + Leave_SER [cytosol]. Leave_R_SER_xc, no gene assigned.
- 0.25 Leave_ATP [cytosol] + Leave_SULFATE [cytosol] => 0.25 Leave_ADP [cytosol] + 0.25 Leave_PROTON [cytosol] + 0.25 Leave_Pi [cytosol] + Leave_SULFATE [compartment p]. Leave_R_SO4_cp, no gene assigned.
- 0.25 Leave_ATP [cytosol] + Leave_SULFATE [compartment p] => 0.25 Leave_ADP [cytosol] + 0.25 Leave_PROTON [cytosol] + 0.25 Leave_Pi [cytosol] + Leave_SULFATE [cytosol]. Leave_R_SO4_pc, no gene assigned.
- 0.25 Leave_ATP [cytosol] + Leave_STEARIC_ACID [cytosol] => 0.25 Leave_ADP [cytosol] + 0.25 Leave_PROTON [cytosol] + 0.25 Leave_Pi [cytosol] + Leave_STEARIC_ACID [compartment p]. Leave_R_Stearate_cp, no gene assigned.
- 0.25 Leave_ATP [cytosol] + Leave_STEARIC_ACID [compartment p] => 0.25 Leave_ADP [cytosol] + 0.25 Leave_PROTON [cytosol] + 0.25 Leave_Pi [cytosol] + Leave_STEARIC_ACID [cytosol]. Leave_R_Stearate_pc, no gene assigned.
- 0.25 Leave_ATP [cytosol] + Leave_THF [cytosol] => 0.25 Leave_ADP [cytosol] + 0.25 Leave_PROTON [cytosol] + 0.25 Leave_Pi [cytosol] + Leave_THF [mitochondrion]. Leave_R_THF_cm, no gene assigned.
- 0.25 Leave_ATP [cytosol] + Leave_THF [mitochondrion] => 0.25 Leave_ADP [cytosol] + 0.25 Leave_PROTON [cytosol] + 0.25 Leave_Pi [cytosol] + Leave_THF [cytosol]. Leave_R_THF_mc, no gene assigned.
- 0.25 Leave_ATP [cytosol] + Leave_THF [cytosol] => 0.25 Leave_ADP [cytosol] + 0.25 Leave_PROTON [cytosol] + 0.25 Leave_Pi [cytosol] + Leave_THF [compartment p]. Leave_R_THF_cp, no gene assigned.
- 0.25 Leave_ATP [cytosol] + Leave_THF [compartment p] => 0.25 Leave_ADP [cytosol] + 0.25 Leave_PROTON [cytosol] + 0.25 Leave_Pi [cytosol] + Leave_THF [cytosol]. Leave_R_THF_pc, no gene assigned.
- 0.25 Leave_ATP [cytosol] + Leave_THREO-DS-ISO-CITRATE [cytosol] => 0.25 Leave_ADP [cytosol] + 0.25 Leave_PROTON [cytosol] + 0.25 Leave_Pi [cytosol] + Leave_THREO-DS-ISO-CITRATE [compartment x]. Leave_R_THREO-DS-ISO-CITRATE_cx, no gene assigned.
- 0.25 Leave_ATP [cytosol] + Leave_THREO-DS-ISO-CITRATE [compartment x] => 0.25 Leave_ADP [cytosol] + 0.25 Leave_PROTON [cytosol] + 0.25 Leave_Pi [cytosol] + Leave_THREO-DS-ISO-CITRATE [cytosol]. Leave_R_THREO-DS-ISO-CITRATE_xc, no gene assigned.
- 0.25 Leave_ATP [cytosol] + Leave_THR [cytosol] => 0.25 Leave_ADP [cytosol] + 0.25 Leave_PROTON [cytosol] + 0.25 Leave_Pi [cytosol] + Leave_THR [compartment p]. Leave_R_THR_cp, no gene assigned.
- 0.25 Leave_ATP [cytosol] + Leave_THR [compartment p] => 0.25 Leave_ADP [cytosol] + 0.25 Leave_PROTON [cytosol] + 0.25 Leave_Pi [cytosol] + Leave_THR [cytosol]. Leave_R_THR_pc, no gene assigned.
- 0.25 Leave_ATP [cytosol] + Leave_TMP [cytosol] => 0.25 Leave_ADP [cytosol] + 0.25 Leave_PROTON [cytosol] + 0.25 Leave_Pi [cytosol] + Leave_TMP [mitochondrion]. Leave_R_TMP_cm, no gene assigned.
- 0.25 Leave_ATP [cytosol] + Leave_TMP [mitochondrion] => 0.25 Leave_ADP [cytosol] + 0.25 Leave_PROTON [cytosol] + 0.25 Leave_Pi [cytosol] + Leave_TMP [cytosol]. Leave_R_TMP_mc, no gene assigned.
- 0.25 Leave_ATP [cytosol] + Leave_TRP [cytosol] => 0.25 Leave_ADP [cytosol] + 0.25 Leave_PROTON [cytosol] + 0.25 Leave_Pi [cytosol] + Leave_TRP [compartment p]. Leave_R_TRP_cp, no gene assigned.
- 0.25 Leave_ATP [cytosol] + Leave_TRP [compartment p] => 0.25 Leave_ADP [cytosol] + 0.25 Leave_PROTON [cytosol] + 0.25 Leave_Pi [cytosol] + Leave_TRP [cytosol]. Leave_R_TRP_pc, no gene assigned.
- 0.25 Leave_ATP [cytosol] + Leave_TYR [cytosol] => 0.25 Leave_ADP [cytosol] + 0.25 Leave_PROTON [cytosol] + 0.25 Leave_Pi [cytosol] + Leave_TYR [compartment p]. Leave_R_TYR_cp, no gene assigned.
- 0.25 Leave_ATP [cytosol] + Leave_TYR [compartment p] => 0.25 Leave_ADP [cytosol] + 0.25 Leave_PROTON [cytosol] + 0.25 Leave_Pi [cytosol] + Leave_TYR [cytosol]. Leave_R_TYR_pc, no gene assigned.
- 0.25 Leave_ATP [cytosol] + Leave_URATE [cytosol] => 0.25 Leave_ADP [cytosol] + 0.25 Leave_PROTON [cytosol] + 0.25 Leave_Pi [cytosol] + Leave_URATE [compartment x]. Leave_R_URATE_cx, no gene assigned.
- 0.25 Leave_ATP [cytosol] + Leave_URATE [compartment x] => 0.25 Leave_ADP [cytosol] + 0.25 Leave_PROTON [cytosol] + 0.25 Leave_Pi [cytosol] + Leave_URATE [cytosol]. Leave_R_URATE_xc, no gene assigned.
- 0.25 Leave_ATP [cytosol] + Leave_UREA [cytosol] => 0.25 Leave_ADP [cytosol] + 0.25 Leave_PROTON [cytosol] + 0.25 Leave_Pi [cytosol] + Leave_UREA [mitochondrion]. Leave_R_UREA_cm, no gene assigned.
- 0.25 Leave_ATP [cytosol] + Leave_UREA [mitochondrion] => 0.25 Leave_ADP [cytosol] + 0.25 Leave_PROTON [cytosol] + 0.25 Leave_Pi [cytosol] + Leave_UREA [cytosol]. Leave_R_UREA_mc, no gene assigned.
- 0.25 Leave_ATP [cytosol] + Leave_UTP [cytosol] => 0.25 Leave_ADP [cytosol] + 0.25 Leave_PROTON [cytosol] + 0.25 Leave_Pi [cytosol] + Leave_UTP [compartment p]. Leave_R_UTP_cp, no gene assigned.
- 0.25 Leave_ATP [cytosol] + Leave_UTP [compartment p] => 0.25 Leave_ADP [cytosol] + 0.25 Leave_PROTON [cytosol] + 0.25 Leave_Pi [cytosol] + Leave_UTP [cytosol]. Leave_R_UTP_pc, no gene assigned.
- 0.25 Leave_ATP [cytosol] + Leave_VAL [cytosol] => 0.25 Leave_ADP [cytosol] + 0.25 Leave_PROTON [cytosol] + 0.25 Leave_Pi [cytosol] + Leave_VAL [compartment p]. Leave_R_VAL_cp, no gene assigned.
- 0.25 Leave_ATP [cytosol] + Leave_VAL [compartment p] => 0.25 Leave_ADP [cytosol] + 0.25 Leave_PROTON [cytosol] + 0.25 Leave_Pi [cytosol] + Leave_VAL [cytosol]. Leave_R_VAL_pc, no gene assigned.
- 0.25 Root_ATP [cytosol] + Root_GLY [cytosol] => 0.25 Root_ADP [cytosol] + Root_GLY [compartment p] + 0.25 Root_PROTON [cytosol] + 0.25 Root_Pi [cytosol]. Root_R_GLY_cp, no gene assigned.
- 0.25 Root_ATP [cytosol] + Root_GLY [compartment p] => 0.25 Root_ADP [cytosol] + Root_GLY [cytosol] + 0.25 Root_PROTON [cytosol] + 0.25 Root_Pi [cytosol]. Root_R_GLY_pc, no gene assigned.
- 0.25 Root_ATP [cytosol] + Root_GLY [cytosol] => 0.25 Root_ADP [cytosol] + Root_GLY [compartment x] + 0.25 Root_PROTON [cytosol] + 0.25 Root_Pi [cytosol]. Root_R_GLY_cx, no gene assigned.
- 0.25 Root_ATP [cytosol] + Root_GLY [compartment x] => 0.25 Root_ADP [cytosol] + Root_GLY [cytosol] + 0.25 Root_PROTON [cytosol] + 0.25 Root_Pi [cytosol]. Root_R_GLY_xc, no gene assigned.
- 0.25 Root_ATP [cytosol] + Root_GLYCOLLATE [cytosol] => 0.25 Root_ADP [cytosol] + Root_GLYCOLLATE [compartment p] + 0.25 Root_PROTON [cytosol] + 0.25 Root_Pi [cytosol]. Root_R_Glycolate_cp, no gene assigned.
- 0.25 Root_ATP [cytosol] + Root_GLYCOLLATE [compartment p] => 0.25 Root_ADP [cytosol] + Root_GLYCOLLATE [cytosol] + 0.25 Root_PROTON [cytosol] + 0.25 Root_Pi [cytosol]. Root_R_Glycolate_pc, no gene assigned.
- 0.25 Root_ATP [cytosol] + Root_GLYCOLLATE [cytosol] => 0.25 Root_ADP [cytosol] + Root_GLYCOLLATE [compartment x] + 0.25 Root_PROTON [cytosol] + 0.25 Root_Pi [cytosol]. Root_R_Glycolate_cx, no gene assigned.
- 0.25 Root_ATP [cytosol] + Root_GLYCOLLATE [compartment x] => 0.25 Root_ADP [cytosol] + Root_GLYCOLLATE [cytosol] + 0.25 Root_PROTON [cytosol] + 0.25 Root_Pi [cytosol]. Root_R_Glycolate_xc, no gene assigned.
- 0.25 Root_ATP [cytosol] + Root_HIS [cytosol] => 0.25 Root_ADP [cytosol] + Root_HIS [compartment p] + 0.25 Root_PROTON [cytosol] + 0.25 Root_Pi [cytosol]. Root_R_HIS_cp, no gene assigned.
- 0.25 Root_ATP [cytosol] + Root_HIS [compartment p] => 0.25 Root_ADP [cytosol] + Root_HIS [cytosol] + 0.25 Root_PROTON [cytosol] + 0.25 Root_Pi [cytosol]. Root_R_HIS_pc, no gene assigned.
- 0.25 Root_ATP [cytosol] + Root_HOMO-CYS [cytosol] => 0.25 Root_ADP [cytosol] + Root_HOMO-CYS [compartment p] + 0.25 Root_PROTON [cytosol] + 0.25 Root_Pi [cytosol]. Root_R_HOMO-CYS_cp, no gene assigned.
- 0.25 Root_ATP [cytosol] + Root_HOMO-CYS [compartment p] => 0.25 Root_ADP [cytosol] + Root_HOMO-CYS [cytosol] + 0.25 Root_PROTON [cytosol] + 0.25 Root_Pi [cytosol]. Root_R_HOMO-CYS_pc, no gene assigned.
- 0.25 Root_ATP [cytosol] + Root_HS [cytosol] => 0.25 Root_ADP [cytosol] + Root_HS [mitochondrion] + 0.25 Root_PROTON [cytosol] + 0.25 Root_Pi [cytosol]. Root_R_HS_cm, no gene assigned.
- 0.25 Root_ATP [cytosol] + Root_HS [mitochondrion] => 0.25 Root_ADP [cytosol] + Root_HS [cytosol] + 0.25 Root_PROTON [cytosol] + 0.25 Root_Pi [cytosol]. Root_R_HS_mc, no gene assigned.
- 0.25 Root_ATP [cytosol] + Root_HS [cytosol] => 0.25 Root_ADP [cytosol] + Root_HS [compartment p] + 0.25 Root_PROTON [cytosol] + 0.25 Root_Pi [cytosol]. Root_R_HS_cp, no gene assigned.
- 0.25 Root_ATP [cytosol] + Root_HS [compartment p] => 0.25 Root_ADP [cytosol] + Root_HS [cytosol] + 0.25 Root_PROTON [cytosol] + 0.25 Root_Pi [cytosol]. Root_R_HS_pc, no gene assigned.
- 0.25 Root_ATP [cytosol] + Root_ILE [cytosol] => 0.25 Root_ADP [cytosol] + Root_ILE [compartment p] + 0.25 Root_PROTON [cytosol] + 0.25 Root_Pi [cytosol]. Root_R_ILE_cp, no gene assigned.
- 0.25 Root_ATP [cytosol] + Root_ILE [compartment p] => 0.25 Root_ADP [cytosol] + Root_ILE [cytosol] + 0.25 Root_PROTON [cytosol] + 0.25 Root_Pi [cytosol]. Root_R_ILE_pc, no gene assigned.
- 0.25 Root_ATP [cytosol] + Root_L-GAMMA-GLUTAMYLCYSTEINE [cytosol] => 0.25 Root_ADP [cytosol] + Root_L-GAMMA-GLUTAMYLCYSTEINE [compartment p] + 0.25 Root_PROTON [cytosol] + 0.25 Root_Pi [cytosol]. Root_R_L-GAMMA-GLUTAMYLCYSTEINE_cp, no gene assigned.
- 0.25 Root_ATP [cytosol] + Root_L-GAMMA-GLUTAMYLCYSTEINE [compartment p] => 0.25 Root_ADP [cytosol] + Root_L-GAMMA-GLUTAMYLCYSTEINE [cytosol] + 0.25 Root_PROTON [cytosol] + 0.25 Root_Pi [cytosol]. Root_R_L-GAMMA-GLUTAMYLCYSTEINE_pc, no gene assigned.
- 0.25 Root_ATP [cytosol] + Root_LEU [cytosol] => 0.25 Root_ADP [cytosol] + Root_LEU [mitochondrion] + 0.25 Root_PROTON [cytosol] + 0.25 Root_Pi [cytosol]. Root_R_LEU_cm, no gene assigned.
- 0.25 Root_ATP [cytosol] + Root_LEU [mitochondrion] => 0.25 Root_ADP [cytosol] + Root_LEU [cytosol] + 0.25 Root_PROTON [cytosol] + 0.25 Root_Pi [cytosol]. Root_R_LEU_mc, no gene assigned.
- 0.25 Root_ATP [cytosol] + Root_LEU [cytosol] => 0.25 Root_ADP [cytosol] + Root_LEU [compartment p] + 0.25 Root_PROTON [cytosol] + 0.25 Root_Pi [cytosol]. Root_R_LEU_cp, no gene assigned.
- 0.25 Root_ATP [cytosol] + Root_LEU [compartment p] => 0.25 Root_ADP [cytosol] + Root_LEU [cytosol] + 0.25 Root_PROTON [cytosol] + 0.25 Root_Pi [cytosol]. Root_R_LEU_pc, no gene assigned.
- 0.25 Root_ATP [cytosol] + Root_LYS [cytosol] => 0.25 Root_ADP [cytosol] + Root_LYS [compartment p] + 0.25 Root_PROTON [cytosol] + 0.25 Root_Pi [cytosol]. Root_R_LYS_cp, no gene assigned.
- 0.25 Root_ATP [cytosol] + Root_LYS [compartment p] => 0.25 Root_ADP [cytosol] + Root_LYS [cytosol] + 0.25 Root_PROTON [cytosol] + 0.25 Root_Pi [cytosol]. Root_R_LYS_pc, no gene assigned.
- 0.25 Root_ATP [cytosol] + Root_LINOLEIC_ACID [cytosol] => 0.25 Root_ADP [cytosol] + Root_LINOLEIC_ACID [compartment p] + 0.25 Root_PROTON [cytosol] + 0.25 Root_Pi [cytosol]. Root_R_Linoleate_cp, no gene assigned.
- 0.25 Root_ATP [cytosol] + Root_LINOLEIC_ACID [compartment p] => 0.25 Root_ADP [cytosol] + Root_LINOLEIC_ACID [cytosol] + 0.25 Root_PROTON [cytosol] + 0.25 Root_Pi [cytosol]. Root_R_Linoleate_pc, no gene assigned.
- 0.25 Root_ATP [cytosol] + Root_METHYLENE-THF [cytosol] => 0.25 Root_ADP [cytosol] + Root_METHYLENE-THF [mitochondrion] + 0.25 Root_PROTON [cytosol] + 0.25 Root_Pi [cytosol]. Root_R_METHYLENE-THF_cm, no gene assigned.
- 0.25 Root_ATP [cytosol] + Root_METHYLENE-THF [mitochondrion] => 0.25 Root_ADP [cytosol] + Root_METHYLENE-THF [cytosol] + 0.25 Root_PROTON [cytosol] + 0.25 Root_Pi [cytosol]. Root_R_METHYLENE-THF_mc, no gene assigned.
- 0.25 Root_ATP [cytosol] + Root_METHYLENE-THF [cytosol] => 0.25 Root_ADP [cytosol] + Root_METHYLENE-THF [compartment p] + 0.25 Root_PROTON [cytosol] + 0.25 Root_Pi [cytosol]. Root_R_METHYLENE-THF_cp, no gene assigned.
- 0.25 Root_ATP [cytosol] + Root_METHYLENE-THF [compartment p] => 0.25 Root_ADP [cytosol] + Root_METHYLENE-THF [cytosol] + 0.25 Root_PROTON [cytosol] + 0.25 Root_Pi [cytosol]. Root_R_METHYLENE-THF_pc, no gene assigned.
- 0.25 Root_ATP [cytosol] + Root_MET [cytosol] => 0.25 Root_ADP [cytosol] + Root_MET [compartment p] + 0.25 Root_PROTON [cytosol] + 0.25 Root_Pi [cytosol]. Root_R_MET_cp, no gene assigned.
- 0.25 Root_ATP [cytosol] + Root_MET [compartment p] => 0.25 Root_ADP [cytosol] + Root_MET [cytosol] + 0.25 Root_PROTON [cytosol] + 0.25 Root_Pi [cytosol]. Root_R_MET_pc, no gene assigned.
- 0.25 Root_ATP [cytosol] + Root_MG+2 [cytosol] => 0.25 Root_ADP [cytosol] + Root_Mg+2 [compartment p] + 0.25 Root_PROTON [cytosol] + 0.25 Root_Pi [cytosol]. Root_R_MG+2_cp, no gene assigned.
- 0.25 Root_ATP [cytosol] + Root_Mg+2 [compartment p] => 0.25 Root_ADP [cytosol] + Root_MG+2 [cytosol] + 0.25 Root_PROTON [cytosol] + 0.25 Root_Pi [cytosol]. Root_R_MG+2_pc, no gene assigned.
- 0.25 Root_ATP [cytosol] + Root_OROTATE [cytosol] => 0.25 Root_ADP [cytosol] + Root_OROTATE [compartment p] + 0.25 Root_PROTON [cytosol] + 0.25 Root_Pi [cytosol]. Root_R_OROTATE_cp, no gene assigned.
- 0.25 Root_ATP [cytosol] + Root_OROTATE [compartment p] => 0.25 Root_ADP [cytosol] + Root_OROTATE [cytosol] + 0.25 Root_PROTON [cytosol] + 0.25 Root_Pi [cytosol]. Root_R_OROTATE_pc, no gene assigned.
- 0.25 Root_ATP [cytosol] + Root_OLEATE-CPD [cytosol] => 0.25 Root_ADP [cytosol] + Root_OLEATE-CPD [compartment p] + 0.25 Root_PROTON [cytosol] + 0.25 Root_Pi [cytosol]. Root_R_Oleate_cp, no gene assigned.
- 0.25 Root_ATP [cytosol] + Root_OLEATE-CPD [compartment p] => 0.25 Root_ADP [cytosol] + Root_OLEATE-CPD [cytosol] + 0.25 Root_PROTON [cytosol] + 0.25 Root_Pi [cytosol]. Root_R_Oleate_pc, no gene assigned.
- 0.25 Root_ATP [cytosol] + Root_P-AMINO-BENZOATE [cytosol] => 0.25 Root_ADP [cytosol] + Root_P-AMINO-BENZOATE [mitochondrion] + 0.25 Root_PROTON [cytosol] + 0.25 Root_Pi [cytosol]. Root_R_P-AMINO-BENZOATE_cm, no gene assigned.
- 0.25 Root_ATP [cytosol] + Root_P-AMINO-BENZOATE [mitochondrion] => 0.25 Root_ADP [cytosol] + Root_P-AMINO-BENZOATE [cytosol] + 0.25 Root_PROTON [cytosol] + 0.25 Root_Pi [cytosol]. Root_R_P-AMINO-BENZOATE_mc, no gene assigned.
- 0.25 Root_ATP [cytosol] + Root_P-AMINO-BENZOATE [cytosol] => 0.25 Root_ADP [cytosol] + Root_P-AMINO-BENZOATE [compartment p] + 0.25 Root_PROTON [cytosol] + 0.25 Root_Pi [cytosol]. Root_R_P-AMINO-BENZOATE_cp, no gene assigned.
- 0.25 Root_ATP [cytosol] + Root_P-AMINO-BENZOATE [compartment p] => 0.25 Root_ADP [cytosol] + Root_P-AMINO-BENZOATE [cytosol] + 0.25 Root_PROTON [cytosol] + 0.25 Root_Pi [cytosol]. Root_R_P-AMINO-BENZOATE_pc, no gene assigned.
- 0.25 Root_ATP [cytosol] + Root_PALMITATE [cytosol] => 0.25 Root_ADP [cytosol] + Root_PALMITATE [compartment p] + 0.25 Root_PROTON [cytosol] + 0.25 Root_Pi [cytosol]. Root_R_PALMITATE_cp, no gene assigned.
- 0.25 Root_ATP [cytosol] + Root_PALMITATE [compartment p] => 0.25 Root_ADP [cytosol] + Root_PALMITATE [cytosol] + 0.25 Root_PROTON [cytosol] + 0.25 Root_Pi [cytosol]. Root_R_PALMITATE_pc, no gene assigned.
- 0.25 Root_ATP [cytosol] + Root_PHE [cytosol] => 0.25 Root_ADP [cytosol] + Root_PHE [compartment p] + 0.25 Root_PROTON [cytosol] + 0.25 Root_Pi [cytosol]. Root_R_PHE_cp, no gene assigned.
- 0.25 Root_ATP [cytosol] + Root_PHE [compartment p] => 0.25 Root_ADP [cytosol] + Root_PHE [cytosol] + 0.25 Root_PROTON [cytosol] + 0.25 Root_Pi [cytosol]. Root_R_PHE_pc, no gene assigned.
- 0.25 Root_ATP [cytosol] + Root_PRO [cytosol] => 0.25 Root_ADP [cytosol] + 0.25 Root_PROTON [cytosol] + Root_PRO [mitochondrion] + 0.25 Root_Pi [cytosol]. Root_R_PRO_cm, no gene assigned.
- 0.25 Root_ATP [cytosol] + Root_PRO [mitochondrion] => 0.25 Root_ADP [cytosol] + 0.25 Root_PROTON [cytosol] + Root_PRO [cytosol] + 0.25 Root_Pi [cytosol]. Root_R_PRO_mc, no gene assigned.
- 0.25 Root_ATP [cytosol] + Root_PRO [cytosol] => 0.25 Root_ADP [cytosol] + 0.25 Root_PROTON [cytosol] + Root_PRO [compartment p] + 0.25 Root_Pi [cytosol]. Root_R_PRO_cp, no gene assigned.
- 0.25 Root_ATP [cytosol] + Root_PRO [compartment p] => 0.25 Root_ADP [cytosol] + 0.25 Root_PROTON [cytosol] + Root_PRO [cytosol] + 0.25 Root_Pi [cytosol]. Root_R_PRO_pc, no gene assigned.
- 0.25 Root_ATP [cytosol] + Root_PYRUVATE [cytosol] => 0.25 Root_ADP [cytosol] + 0.25 Root_PROTON [cytosol] + Root_PYRUVATE [mitochondrion] + 0.25 Root_Pi [cytosol]. Root_R_PYRUVATE_H+_cm, no gene assigned.
- 0.25 Root_ATP [cytosol] + Root_PYRUVATE [mitochondrion] => 0.25 Root_ADP [cytosol] + 0.25 Root_PROTON [cytosol] + Root_PYRUVATE [cytosol] + 0.25 Root_Pi [cytosol]. Root_R_PYRUVATE_H+_mc, no gene assigned.
- 0.25 Root_ATP [cytosol] + Root_PYRUVATE [cytosol] => 0.25 Root_ADP [cytosol] + 0.25 Root_PROTON [cytosol] + Root_PYRUVATE [compartment p] + 0.25 Root_Pi [cytosol]. Root_R_PYRUVATE_cp, no gene assigned.
- 0.25 Root_ATP [cytosol] + Root_PYRUVATE [compartment p] => 0.25 Root_ADP [cytosol] + 0.25 Root_PROTON [cytosol] + Root_PYRUVATE [cytosol] + 0.25 Root_Pi [cytosol]. Root_R_PYRUVATE_pc, no gene assigned.
- 0.25 Root_ATP [cytosol] + Root_S-ALLANTOIN [cytosol] => 0.25 Root_ADP [cytosol] + 0.25 Root_PROTON [cytosol] + 0.25 Root_Pi [cytosol] + Root_S-ALLANTOIN [compartment x]. Root_R_S-ALLANTOIN_cx, no gene assigned.
- 0.25 Root_ATP [cytosol] + Root_S-ALLANTOIN [compartment x] => 0.25 Root_ADP [cytosol] + 0.25 Root_PROTON [cytosol] + 0.25 Root_Pi [cytosol] + Root_S-ALLANTOIN [cytosol]. Root_R_S-ALLANTOIN_xc, no gene assigned.
- 0.25 Root_ATP [cytosol] + Root_SER [cytosol] => 0.25 Root_ADP [cytosol] + 0.25 Root_PROTON [cytosol] + 0.25 Root_Pi [cytosol] + Root_SER [mitochondrion]. Root_R_SER_cm, no gene assigned.
- 0.25 Root_ATP [cytosol] + Root_SER [mitochondrion] => 0.25 Root_ADP [cytosol] + 0.25 Root_PROTON [cytosol] + 0.25 Root_Pi [cytosol] + Root_SER [cytosol]. Root_R_SER_mc, no gene assigned.
- 0.25 Root_ATP [cytosol] + Root_SER [cytosol] => 0.25 Root_ADP [cytosol] + 0.25 Root_PROTON [cytosol] + 0.25 Root_Pi [cytosol] + Root_SER [compartment p]. Root_R_SER_cp, no gene assigned.
- 0.25 Root_ATP [cytosol] + Root_SER [compartment p] => 0.25 Root_ADP [cytosol] + 0.25 Root_PROTON [cytosol] + 0.25 Root_Pi [cytosol] + Root_SER [cytosol]. Root_R_SER_pc, no gene assigned.
- 0.25 Root_ATP [cytosol] + Root_SO3 [cytosol] => 0.25 Root_ADP [cytosol] + 0.25 Root_PROTON [cytosol] + 0.25 Root_Pi [cytosol] + Root_SO3 [compartment x]. Root_R_SO3_cx, no gene assigned.
- 0.25 Root_ATP [cytosol] + Root_SO3 [compartment x] => 0.25 Root_ADP [cytosol] + 0.25 Root_PROTON [cytosol] + 0.25 Root_Pi [cytosol] + Root_SO3 [cytosol]. Root_R_SO3_xc, no gene assigned.
- 0.25 Root_ATP [cytosol] + Root_SULFATE [cytosol] => 0.25 Root_ADP [cytosol] + 0.25 Root_PROTON [cytosol] + 0.25 Root_Pi [cytosol] + Root_SULFATE [compartment p]. Root_R_SO4_cp, no gene assigned.
- 0.25 Root_ATP [cytosol] + Root_SULFATE [compartment p] => 0.25 Root_ADP [cytosol] + 0.25 Root_PROTON [cytosol] + 0.25 Root_Pi [cytosol] + Root_SULFATE [cytosol]. Root_R_SO4_pc, no gene assigned.
- 0.25 Root_ATP [cytosol] + Root_SULFATE [cytosol] => 0.25 Root_ADP [cytosol] + 0.25 Root_PROTON [cytosol] + 0.25 Root_Pi [cytosol] + Root_SULFATE [compartment x]. Root_R_SO4_cx, no gene assigned.
- 0.25 Root_ATP [cytosol] + Root_SULFATE [compartment x] => 0.25 Root_ADP [cytosol] + 0.25 Root_PROTON [cytosol] + 0.25 Root_Pi [cytosol] + Root_SULFATE [cytosol]. Root_R_SO4_xc, no gene assigned.
- 0.25 Root_ATP [cytosol] + Root_STEARIC_ACID [cytosol] => 0.25 Root_ADP [cytosol] + 0.25 Root_PROTON [cytosol] + 0.25 Root_Pi [cytosol] + Root_STEARIC_ACID [compartment p]. Root_R_Stearate_cp, no gene assigned.
- 0.25 Root_ATP [cytosol] + Root_STEARIC_ACID [compartment p] => 0.25 Root_ADP [cytosol] + 0.25 Root_PROTON [cytosol] + 0.25 Root_Pi [cytosol] + Root_STEARIC_ACID [cytosol]. Root_R_Stearate_pc, no gene assigned.
- 0.25 Root_ATP [cytosol] + Root_THF [cytosol] => 0.25 Root_ADP [cytosol] + 0.25 Root_PROTON [cytosol] + 0.25 Root_Pi [cytosol] + Root_THF [mitochondrion]. Root_R_THF_cm, no gene assigned.
- 0.25 Root_ATP [cytosol] + Root_THF [mitochondrion] => 0.25 Root_ADP [cytosol] + 0.25 Root_PROTON [cytosol] + 0.25 Root_Pi [cytosol] + Root_THF [cytosol]. Root_R_THF_mc, no gene assigned.
- 0.25 Root_ATP [cytosol] + Root_THF [cytosol] => 0.25 Root_ADP [cytosol] + 0.25 Root_PROTON [cytosol] + 0.25 Root_Pi [cytosol] + Root_THF [compartment p]. Root_R_THF_cp, no gene assigned.
- 0.25 Root_ATP [cytosol] + Root_THF [compartment p] => 0.25 Root_ADP [cytosol] + 0.25 Root_PROTON [cytosol] + 0.25 Root_Pi [cytosol] + Root_THF [cytosol]. Root_R_THF_pc, no gene assigned.
- 0.25 Root_ATP [cytosol] + Root_THREO-DS-ISO-CITRATE [cytosol] => 0.25 Root_ADP [cytosol] + 0.25 Root_PROTON [cytosol] + 0.25 Root_Pi [cytosol] + Root_THREO-DS-ISO-CITRATE [compartment x]. Root_R_THREO-DS-ISO-CITRATE_cx, no gene assigned.
- 0.25 Root_ATP [cytosol] + Root_THREO-DS-ISO-CITRATE [compartment x] => 0.25 Root_ADP [cytosol] + 0.25 Root_PROTON [cytosol] + 0.25 Root_Pi [cytosol] + Root_THREO-DS-ISO-CITRATE [cytosol]. Root_R_THREO-DS-ISO-CITRATE_xc, no gene assigned.
- 0.25 Root_ATP [cytosol] + Root_THR [cytosol] => 0.25 Root_ADP [cytosol] + 0.25 Root_PROTON [cytosol] + 0.25 Root_Pi [cytosol] + Root_THR [compartment p]. Root_R_THR_cp, no gene assigned.
- 0.25 Root_ATP [cytosol] + Root_THR [compartment p] => 0.25 Root_ADP [cytosol] + 0.25 Root_PROTON [cytosol] + 0.25 Root_Pi [cytosol] + Root_THR [cytosol]. Root_R_THR_pc, no gene assigned.
- 0.25 Root_ATP [cytosol] + Root_TMP [cytosol] => 0.25 Root_ADP [cytosol] + 0.25 Root_PROTON [cytosol] + 0.25 Root_Pi [cytosol] + Root_TMP [mitochondrion]. Root_R_TMP_cm, no gene assigned.
- 0.25 Root_ATP [cytosol] + Root_TMP [mitochondrion] => 0.25 Root_ADP [cytosol] + 0.25 Root_PROTON [cytosol] + 0.25 Root_Pi [cytosol] + Root_TMP [cytosol]. Root_R_TMP_mc, no gene assigned.
- 0.25 Root_ATP [cytosol] + Root_TRP [cytosol] => 0.25 Root_ADP [cytosol] + 0.25 Root_PROTON [cytosol] + 0.25 Root_Pi [cytosol] + Root_TRP [compartment p]. Root_R_TRP_cp, no gene assigned.
- 0.25 Root_ATP [cytosol] + Root_TRP [compartment p] => 0.25 Root_ADP [cytosol] + 0.25 Root_PROTON [cytosol] + 0.25 Root_Pi [cytosol] + Root_TRP [cytosol]. Root_R_TRP_pc, no gene assigned.
- 0.25 Root_ATP [cytosol] + Root_TYR [cytosol] => 0.25 Root_ADP [cytosol] + 0.25 Root_PROTON [cytosol] + 0.25 Root_Pi [cytosol] + Root_TYR [compartment p]. Root_R_TYR_cp, no gene assigned.
- 0.25 Root_ATP [cytosol] + Root_TYR [compartment p] => 0.25 Root_ADP [cytosol] + 0.25 Root_PROTON [cytosol] + 0.25 Root_Pi [cytosol] + Root_TYR [cytosol]. Root_R_TYR_pc, no gene assigned.
- 0.25 Root_ATP [cytosol] + Root_URATE [cytosol] => 0.25 Root_ADP [cytosol] + 0.25 Root_PROTON [cytosol] + 0.25 Root_Pi [cytosol] + Root_URATE [compartment x]. Root_R_URATE_cx, no gene assigned.
- 0.25 Root_ATP [cytosol] + Root_URATE [compartment x] => 0.25 Root_ADP [cytosol] + 0.25 Root_PROTON [cytosol] + 0.25 Root_Pi [cytosol] + Root_URATE [cytosol]. Root_R_URATE_xc, no gene assigned.
- 0.25 Root_ATP [cytosol] + Root_UTP [cytosol] => 0.25 Root_ADP [cytosol] + 0.25 Root_PROTON [cytosol] + 0.25 Root_Pi [cytosol] + Root_UTP [compartment p]. Root_R_UTP_cp, no gene assigned.
- 0.25 Root_ATP [cytosol] + Root_UTP [compartment p] => 0.25 Root_ADP [cytosol] + 0.25 Root_PROTON [cytosol] + 0.25 Root_Pi [cytosol] + Root_UTP [cytosol]. Root_R_UTP_pc, no gene assigned.
- 0.25 Root_ATP [cytosol] + Root_VAL [cytosol] => 0.25 Root_ADP [cytosol] + 0.25 Root_PROTON [cytosol] + 0.25 Root_Pi [cytosol] + Root_VAL [compartment p]. Root_R_VAL_cp, no gene assigned.
- 0.25 Root_ATP [cytosol] + Root_VAL [compartment p] => 0.25 Root_ADP [cytosol] + 0.25 Root_PROTON [cytosol] + 0.25 Root_Pi [cytosol] + Root_VAL [cytosol]. Root_R_VAL_pc, no gene assigned.
- 1.25 Leave_ATP [cytosol] => 0.25 Leave_ADP [cytosol] + Leave_ATP [compartment p] + 0.25 Leave_PROTON [cytosol] + 0.25 Leave_Pi [cytosol]. Leave_R_ATP_cp, no gene assigned.
- Leave_ATP [compartment p] => 0.25 Leave_ADP [cytosol] + 0.75 Leave_ATP [cytosol] + 0.25 Leave_PROTON [cytosol] + 0.25 Leave_Pi [cytosol]. Leave_R_ATP_pc, no gene assigned.
- 1.25 Root_ATP [cytosol] => 0.25 Root_ADP [cytosol] + Root_ATP [compartment p] + 0.25 Root_PROTON [cytosol] + 0.25 Root_Pi [cytosol]. Root_R_ATP_cp, no gene assigned.
- Root_ATP [compartment p] => 0.25 Root_ADP [cytosol] + 0.75 Root_ATP [cytosol] + 0.25 Root_PROTON [cytosol] + 0.25 Root_Pi [cytosol]. Root_R_ATP_pc, no gene assigned.

Subsystem: Transport